GCA_002222615.2 (dienerlab/2026_strain_course): L-arginine degradation I (arginase pathway)
Organism: an organism or community that the file does not name
6 reactions and 1 gene.

- H2O + NAD + L-Glutamate5-semialdehyde -> 2 H+ + NADH + L-Glutamate in the cytosol. L-Glutamate 5-semialdehyde:NAD+ oxidoreductase (EC 1.2.1.88), encoded by CP022412_2_634. KEGG R00245; MetaNetX MNXR103352.
- 2 H2O + NAD + 1-Pyrroline-5-carboxylate -> H+ + NADH + L-Glutamate in the cytosol. (S)-1-pyrroline-5-carboxylate:NAD+ oxidoreductase (EC 1.2.1.88), encoded by CP022412_2_634. KEGG R00707; MetaNetX MNXR102301.
- 2 H2O + NADP + 1-Pyrroline-5-carboxylate -> H+ + NADPH + L-Glutamate in the cytosol. (S)-1-pyrroline-5-carboxylate:NADP+ oxidoreductase (EC 1.2.1.88), encoded by CP022412_2_634. KEGG R00708; MetaNetX MNXR106651.
- 2 H2O + NAD + 3-Hydroxy-L-1-pyrroline-5-carboxylate <-> H+ + NADH + 4-Hydroxy-L-glutamate in the cytosol. L-1-Pyrroline-3-hydroxy-5-carboxylate:NAD+ oxidoreductase (EC 1.2.1.88), encoded by CP022412_2_634.
- 2 H2O + NADP + 3-Hydroxy-L-1-pyrroline-5-carboxylate <-> H+ + NADPH + 4-Hydroxy-L-glutamate in the cytosol. L-1-Pyrroline-3-hydroxy-5-carboxylate:NADP+ oxidoreductase (EC 1.2.1.88), encoded by CP022412_2_634.
- 2 H+ + NADH + 4-Hydroxy-L-glutamate <-> H2O + NAD + L-4-Hydroxyglutamatesemialdehyde in the cytosol. L-erythro-4-Hydroxyglutamate:NAD+ oxidoreductase (EC 1.2.1.88), encoded by CP022412_2_634.